One subsystem of Lactobacillus plantarum strain FlyG10.1.9 (Tjmoutinho/Lactobacillus), a genome-scale metabolic model of Lactiplantibacillus plantarum: 42 reactions and 43 genes.
The model file names no subsystems; reactions are grouped by the subsystem or pathway that their identifiers have in BiGG, VMH, KEGG or MetaCyc, so a group may be only a fragment of its pathway.

1. ATP:CMP phosphotransferase, EC 2.7.4.14, 2.7.4.25
   ATP + CMP + H+ <=> ADP + CDP  (cytosol)
   Genes: 1590_._616_._peg_._304 or 1590_._616_._peg_._306

2. 2'-Deoxycytidine diphosphate:oxidized-thioredoxin 2'-oxidoreductase, EC 1.17.4.1
   CDP + trdrd => H2O + dCDP + trdox  (cytosol)
   Genes: (1590_._616_._peg_._915 or 1590_._616_._peg_._916) and 1590_._616_._peg_._2793 and 1590_._616_._peg_._917

3. ATP:dCDP phosphotransferase, EC 2.7.4.6
   ATP + dCDP <=> ADP + dCTP  (cytosol)
   Genes: 1590_._616_._peg_._1523

4. ATP:dCMP phosphotransferase, EC 2.7.4.14, 2.7.4.25
   ATP + H+ + dCMP <=> ADP + dCDP  (cytosol)
   Genes: 1590_._616_._peg_._304 or 1590_._616_._peg_._306

5. NADPH:oxidized-thioredoxin oxidoreductase, EC 1.6.4.5, 1.8.1.9
   NADPH + H+ + trdox <=> NADP + trdrd  (cytosol)
   Genes: 1590_._616_._peg_._2004 or 1590_._616_._peg_._3357

6. 2'-Deoxyuridine 5'-triphosphate:oxydized-thioredoxin 2'-oxidoreductase, EC 1.17.4.2
   CTP + trdrd => H2O + dCTP + trdox  (cytosol)
   Genes: 1590_._616_._peg_._3052

7. 2'-Deoxyuridine 5'-triphosphate:oxydized-thioredoxin 2'-oxidoreductase, EC 1.17.4.2
   UTP + trdrd => H2O + dUTP + trdox  (cytosol)
   Genes: 1590_._616_._peg_._3052

8. ATP:dUDP phosphotransferase, EC 2.7.4.6
   ATP + dUDP <=> ADP + dUTP  (cytosol)
   Genes: 1590_._616_._peg_._1523

9. dUTP nucleotidohydrolase, EC 3.6.1.19, 3.6.1.23
   H2O + dUTP => PPi + 2 H+ + dUMP  (cytosol)
   Genes: 1590_._616_._peg_._945 or 1590_._616_._peg_._1116

10. ATP:deoxyuridine 5'-phosphotransferase, EC 2.7.1.21
   ATP + Deoxyuridine <=> ADP + H+ + dUMP  (cytosol)
   Genes: 1590_._616_._peg_._2236

11. ATP:dUMP phosphotransferase, EC 2.7.4.4, 2.7.4.9
   ATP + H+ + dUMP <=> ADP + dUDP  (cytosol)
   Genes: 1590_._616_._peg_._50

12. 5,10-Methylenetetrahydrofolate:dUMP C-methyltransferase, EC 2.1.1.45
   5-10-Methylenetetrahydrofolate + dUMP => dTMP + Dihydrofolate  (cytosol)
   Genes: 1590_._616_._peg_._291

13. ATP:thymidine 5'-phosphotransferase, EC 2.7.1.21
   ATP + Thymidine <=> ADP + H+ + dTMP  (cytosol)
   Genes: 1590_._616_._peg_._2236

14. ATP:dTMP phosphotransferase, EC 2.7.4.12, 2.7.4.13, 2.7.4.9
   ATP + H+ + dTMP <=> ADP + dTDP  (cytosol)
   Genes: 1590_._616_._peg_._900

15. ATP:dTDP phosphotransferase, EC 2.7.4.6
   ATP + dTDP <=> ADP + TTP  (cytosol)
   Genes: 1590_._616_._peg_._1523

16. 2'-Deoxyuridine 5'-diphosphate:oxidized-thioredoxin 2'-oxidoreductase, EC 1.17.4.1
   UDP + trdrd => H2O + dUDP + trdox  (cytosol)
   Genes: (1590_._616_._peg_._915 or 1590_._616_._peg_._916) and 1590_._616_._peg_._2793 and 1590_._616_._peg_._917

17. ATP:CDP phosphotransferase, EC 2.7.4.6
   ATP + CDP <=> ADP + CTP  (cytosol)
   Genes: 1590_._616_._peg_._1523

18. UTP:ammonia ligase(ADP-forming), EC 6.3.4.2
   ATP + NH3 + UTP <=> ADP + Phosphate + CTP + 2 H+  (cytosol)
   Genes: 1590_._616_._peg_._2054 or 1590_._616_._peg_._3344

19. dCMP aminohydrolase, EC 3.5.4.12
   H2O + H+ + dCMP => NH3 + dUMP  (cytosol)
   Genes: 1590_._616_._peg_._1021

20. Orotidine-5'-phosphate:diphosphate phospho-alpha-D-ribosyl-transferase, EC 2.4.2.10
   PRPP + Orotate => PPi + H+ + Orotidylic acid  (cytosol)
   Genes: 1590_._616_._peg_._2774 or (1590_._616_._peg_._2751 or 1590_._616_._peg_._2752)

21. orotidine-5'-phosphate carboxy-lyase (UMP-forming), EC 4.1.1.23
   H+ + Orotidylic acid => CO2 + UMP  (cytosol)
   Genes: 1590_._616_._peg_._2773

22. GTP:uridine 5'-phosphotransferase, EC 2.7.1.48
   GTP + Uridine <=> GDP + H+ + UMP  (cytosol)
   Genes: 1590_._616_._peg_._779

23. ATP:UMP phosphotransferase, EC 2.7.4.14, 2.7.4.22, 2.7.4.4
   ATP + H+ + UMP <=> ADP + UDP  (cytosol)
   Genes: 1590_._616_._peg_._1192 or 1590_._616_._peg_._50

24. ATP:uridine 5'-phosphotransferase, EC 2.7.1.48
   ATP + Uridine <=> ADP + H+ + UMP  (cytosol)
   Genes: 1590_._616_._peg_._779

25. ITP:uridine 5'-phosphotransferase, EC 2.7.1.48
   ITP + Uridine <=> H+ + IDP + UMP  (cytosol)
   Genes: 1590_._616_._peg_._779

26. ITP:cytidine 5'-phosphotransferase, EC 2.7.1.48
   ITP + Cytidine <=> CMP + H+ + IDP  (cytosol)
   Genes: 1590_._616_._peg_._304 or 1590_._616_._peg_._306

27. (S)-Dihydroorotate amidohydrolase, EC 3.5.2.3
   H2O + S-Dihydroorotate <=> H+ + N-Carbamoyl-L-aspartate  (cytosol)
   Genes: 1590_._616_._peg_._2769

28. GTP:cytidine 5'-phosphotransferase, EC 2.7.1.-, 2.7.1.48
   GTP + Cytidine <=> GDP + CMP + H+  (cytosol)
   Genes: 1590_._616_._peg_._779

29. 2',3'-Cyclic CMP 3'-nucleotidohydrolase, EC 3.1.4.16
   H2O + 2',3'-Cyclic CMP => H+ + 3'-CMP  (cytosol)
   Genes: 1590_._616_._peg_._1110

30. 5,6-Dihydrouracil:NAD+ oxidoreductase, EC 1.3.1.1
   NAD + Hydrouracil <=> NADH + H+ + Uracil  (cytosol)
   Genes: 1590_._616_._peg_._2615

31. uracil hydro-lyase (adding D-ribose 5-phosphate;pseudouridine-5'-phosphate-forming), EC 3.2.-.-, 4.2.1.70
   Uracil + ribose-5-phosphate => H2O + Pseudouridine 5'-phosphate  (cytosol)
   Genes: (1590_._616_._peg_._311 or 1590_._616_._peg_._312) and 1590_._616_._peg_._210 and 1590_._616_._peg_._871

32. UMP:diphosphate phospho-alpha-D-ribosyltransferase, EC 2.4.2.9
   Uracil + PRPP => PPi + H+ + UMP  (cytosol)
   Genes: (1590_._616_._peg_._211 or 1590_._616_._peg_._2767) and 1590_._616_._peg_._2231

33. 2',3'-Cyclic UMP 3'-nucleotidohydrolase, EC 3.1.4.16
   H2O + 2',3'-Cyclic UMP => H+ + 3'-UMP  (cytosol)
   Genes: 1590_._616_._peg_._1110

34. hydrogen-carbonate:L-glutamine amido-ligase (ADP-forming, carbamate-phosphorylating), EC 6.3.5.5
   H2O + 2 ATP + L-Glutamine + H2CO3 => 2 ADP + Phosphate + L-Glutamate + 2 H+ + Carbamoylphosphate  (cytosol)
   Genes: (1590_._616_._peg_._1975 or 1590_._616_._peg_._213 or 1590_._616_._peg_._2771) and (1590_._616_._peg_._1976 or 1590_._616_._peg_._212 or 1590_._616_._peg_._2770)

35. Carbamoyl-phosphate:L-aspartate carbamoyltransferase, EC 2.1.3.2
   L-Aspartate + Carbamoylphosphate => Phosphate + H+ + N-Carbamoyl-L-aspartate  (cytosol)
   Genes: 1590_._616_._peg_._2768

36. ATP:cytidine 5'-phosphotransferase, EC 2.7.1.-, 2.7.1.213, 2.7.1.48
   ATP + Cytidine <=> ADP + CMP + H+  (cytosol)
   Genes: 1590_._616_._peg_._779

37. Deoxycytidine aminohydrolase, EC 3.5.4.14, 3.5.4.5
   H2O + H+ + Deoxycytidine => NH3 + Deoxyuridine  (cytosol)
   Genes: 1590_._616_._peg_._38

38. Cytidine aminohydrolase, EC 3.5.4.5
   H2O + H+ + Cytidine => NH3 + Uridine  (cytosol)
   Genes: 1590_._616_._peg_._38

39. 5,6-Dihydrothymine:NAD+ oxidoreductase, EC 1.3.1.1
   NAD + Dihydrothymine <=> NADH + H+ + Thymine  (cytosol)
   Genes: 1590_._616_._peg_._2615

40. ATP:UDP phosphotransferase, EC 2.7.4.6
   ATP + UDP <=> ADP + UTP  (cytosol)
   Genes: 1590_._616_._peg_._1523

41. UTP:L-glutamine amido-ligase (ADP-forming), EC 6.3.4.2
   H2O + ATP + L-Glutamine + UTP => ADP + Phosphate + L-Glutamate + CTP + 2 H+  (cytosol)
   Genes: 1590_._616_._peg_._2054 or 1590_._616_._peg_._3344

42. UTP:cytidine 5'-phosphotransferase, EC 2.7.1.48
   UTP + Cytidine <=> UDP + CMP + H+  (cytosol)
   Genes: 1590_._616_._peg_._779

Subsystem: Pyrimidine metabolism